Cardiolipin Biosynthesis CL(i-13:0/i-16:0/a-15:0/i-12:0)[rac] (SMP0569449)

Organism: Bos taurus
Category: Metabolite Pathway / Metabolic
Propagated by homology from SMP0443639

Description
Cardiolipin (CL) is an important component of the inner mitochondrial membrane where it constitutes about 20% of the total lipid composition. It is essential for the optimal function of numerous enzymes that are involved in mitochondrial energy metabolism (Wikipedia). Cardiolipin biosynthesis occurs mainly in the mitochondria, but there also exists an alternative synthesis route for CDP-diacylglycerol that takes place in the endoplasmic reticulum. This second route may supplement this pathway. All membrane-localized enzymes are coloured dark green in the image. First, dihydroxyacetone phosphate (or glycerone phosphate) from glycolysis is used by the cytosolic enzyme glycerol-3-phosphate dehydrogenase [NAD(+)] to synthesize sn-glycerol 3-phosphate. Second, the mitochondrial outer membrane enzyme glycerol-3-phosphate acyltransferase esterifies an acyl-group to the sn-1 position of sn-glycerol 3-phosphate to form 1-acyl-sn-glycerol 3-phosphate (lysophosphatidic acid or LPA). Third, the enzyme 1-acyl-sn-glycerol-3-phosphate acyltransferase converts LPA into phosphatidic acid (PA or 1,2-diacyl-sn-glycerol 3-phosphate) by esterifying an acyl-group to the sn-2 position of the glycerol backbone. PA is then transferred to the inner mitochondrial membrane to continue cardiolipin synthesis. Fourth, magnesium-dependent phosphatidate cytidylyltransferase catalyzes the conversion of PA into CDP-diacylglycerol. Fifth, CDP-diacylglycerol--glycerol-3-phosphate 3-phosphatidyltransferase synthesizes phosphatidylglycerophosphate (PGP). Sixth, phosphatidylglycerophosphatase and protein-tyrosine phosphatase dephosphorylates PGP to form phosphatidylglycerol (PG). Last, cardiolipin synthase catalyzes the synthesis of cardiolipin by transferring a phosphatidyl group from a second CDP-diacylglycerol to PG. It requires a divalent metal cation cofactor.

Proteins
Glycerol-3-phosphate dehydrogenase [NAD(+)], cytoplasmic (GPD1, Q5EA88); Glycerol-3-phosphate dehydrogenase [NAD(+)], cytoplasmic (GPD1, Q2HJE6); Phosphatidate cytidylyltransferase 2 (CDS2, A0JNC1); CDP-diacylglycerol--glycerol-3-phosphate 3-phosphatidyltransferase, mitochondrial (PGS1, Q2KJ28); Glycerol-3-phosphate acyltransferase; 1-Acyl-sn-glycerol-3-phosphate acyltransferase epsilon; Phosphatidylglycerophosphatase and protein-tyrosine phosphatase 1; Cardiolipin synthase

Genes in the diagram
GPAM, AGPAT4, PTPMT1, CRLS1

Metabolites
CDP-DG(a-15:0/i-12:0); CDP-DG(i-13:0/i-16:0); Coenzyme A; Cytidine monophosphate; Cytidine triphosphate; Dihydroxyacetone phosphate; Glycerol 3-phosphate; Hydrogen Ion; Isohexadecanoyl-CoA; Isotridecanoyl-CoA; LysoPA(i-13:0/0:0); NAD; NADH; PA(i-13:0/i-16:0); PG(16:0/16:0); PGP(i-13:0/i-16:0); Phosphate; Pyrophosphate; Water

Reactions among these elements
1. Dihydroxyacetone phosphate + NADH => Glycerol 3-phosphate + NAD; catalysed by Glycerol-3-phosphate dehydrogenase [NAD(+)], cytoplasmic (GPD1)
2. Isotridecanoyl-CoA + Glycerol 3-phosphate => Coenzyme A + LysoPA(i-13:0/0:0); catalysed by Glycerol-3-phosphate acyltransferase
3. LysoPA(i-13:0/0:0) + Isohexadecanoyl-CoA => PA(i-13:0/i-16:0) + Coenzyme A; catalysed by 1-Acyl-sn-glycerol-3-phosphate acyltransferase epsilon
4. Cytidine triphosphate + PA(i-13:0/i-16:0) => Pyrophosphate + CDP-DG(i-13:0/i-16:0); catalysed by Phosphatidate cytidylyltransferase 2
5. CDP-DG(i-13:0/i-16:0) + Glycerol 3-phosphate => PGP(i-13:0/i-16:0) + Cytidine monophosphate; catalysed by CDP-diacylglycerol--glycerol-3-phosphate 3-phosphatidyltransferase, mitochondrial

References
PMID 16305752, PMID 16276094, PMID 19393038